A KEGG organism pathway
Organism: Aphis gossypii (cotton aphid) (Eukaryotes > Animals > Insects > other Insecta) (part 7 of 9)
The steps and any description are KEGG's general ones. This genome's genes are matched to them by orthology.

Further reactions:
- Riboflavin <=> FMN. FMN + H2O <=> Riboflavin + Orthophosphate (R00548, EC 3.1.3.2). Catalysed by low molecular weight phosphotyrosine protein phosphatase: 114126010; lysosomal acid phosphatase: 114119716, Acph-1 (114129708), 114130872, 126550468.
- Thiamin diphosphate <=> Thiamin triphosphate. Thiamin diphosphate + ADP <=> Thiamin triphosphate + AMP (R11319, EC 2.7.4.3). Catalysed by adenylate kinase: 114123367, Ak1, 114129876, Ak2, 114131988.
- 1-Phosphatidyl-D-myo-inositol <=> Inositol 1-phosphate. 1-Phosphatidyl-D-myo-inositol + H2O <=> Inositol 1-phosphate + 1,2-Diacyl-sn-glycerol (R03332, EC 3.1.4.11). Catalysed by phosphatidylinositol phospholipase C, gamma-1: sl; phosphatidylinositol phospholipase C, beta: norpA, 114130005, Plc21C; phosphatidylinositol phospholipase C, epsilon: 114119437.
- Inositol 1-phosphate <=> myo-Inositol. Inositol 1-phosphate + H2O <=> myo-Inositol + Orthophosphate (R01185, EC 3.1.3.25). Catalysed by myo-inositol-1(or 4)-monophosphatase: 114121596, 114123348, 114126523.
- myo-Inositol + CDP-diacylglycerol <=> 1-Phosphatidyl-D-myo-inositol. CDP-diacylglycerol + myo-Inositol <=> CMP + 1-Phosphatidyl-D-myo-inositol (R01802, EC 2.7.8.11). Catalysed by CDP-diacylglycerol--inositol 3-phosphatidyltransferase: Pis (114119071).
- 1-Phosphatidyl-D-myo-inositol <=> 1-Phosphatidyl-1D-myo-inositol 3-phosphate. ATP + 1-Phosphatidyl-D-myo-inositol <=> ADP + 1-Phosphatidyl-1D-myo-inositol 3-phosphate (R03362, EC 2.7.1.137, 2.7.1.154). Catalysed by phosphatidylinositol 3-kinase: Pi3K59F (114123453); phosphatidylinositol-4-phosphate 3-kinase: Pi3K68D (114124237).
- 1-Phosphatidyl-D-myo-inositol <=> 1-Phosphatidyl-1D-myo-inositol 3-phosphate. 1-Phosphatidyl-1D-myo-inositol 3-phosphate + H2O <=> 1-Phosphatidyl-D-myo-inositol + Orthophosphate (R03363, EC 3.1.3.67). Catalysed by phosphatidylinositol-3,4,5-trisphosphate 3-phosphatase and dual-specificity protein phosphatase PTEN: Pten (114128348).
- 1-Phosphatidyl-D-myo-inositol <=> 1-Phosphatidyl-1D-myo-inositol 4-phosphate. 1-Phosphatidyl-1D-myo-inositol 4-phosphate + H2O <=> 1-Phosphatidyl-D-myo-inositol + Orthophosphate (R11680, EC 3.1.3.-). Catalysed by phosphatidylinositol 4-phosphatase: Sac1 (114120490).
- 1-Phosphatidyl-1D-myo-inositol 4-phosphate <=> 1-Phosphatidyl-D-myo-inositol 4,5-bisphosphate. 1-Phosphatidyl-D-myo-inositol 4,5-bisphosphate + H2O <=> 1-Phosphatidyl-1D-myo-inositol 4-phosphate + Orthophosphate (R04404, EC 3.1.3.36). Catalysed by inositol polyphosphate 5-phosphatase INPP5B/F: Ocrl (126552011); inositol polyphosphate 5-phosphatase INPP5E: INPP5E (114121233); synaptojanin: Synj (114123882).
- 1-Phosphatidyl-1D-myo-inositol 4-phosphate <=> 1-Phosphatidyl-1D-myo-inositol 3,4-bisphosphate. ATP + 1-Phosphatidyl-1D-myo-inositol 4-phosphate <=> ADP + 1-Phosphatidyl-1D-myo-inositol 3,4-bisphosphate (R05795, EC 2.7.1.154). Catalysed by phosphatidylinositol-4-phosphate 3-kinase: Pi3K68D.
- (GlcN)1 (Ino(acyl)-P)1 (Man)3 (EtN)1 (P)1 <=> (GlcN)1 (Ino(acyl)-P)1 (Man)4 (EtN)1 (P)1. Dolichyl phosphate D-mannose + G00149 <=> Dolichyl phosphate + G00140 (R07129, EC 2.4.1.-). Catalysed by GPI mannosyltransferase 4: PIG-Z (114127057).
- (GlcN)1 (Ino(acyl)-P)1 (Man)4 (EtN)1 (P)1 <=> (GlcN)1 (Ino(acyl)-P)1 (Man)4 (EtN)2 (P)2. Phosphatidylethanolamine + G00140 <=> 1,2-Diacyl-sn-glycerol + G00141 (R05923, EC 2.7.-.-). Catalysed by GPI ethanolamine phosphate transferase 2/3 subunit F: PIG-F; GPI ethanolamine phosphate transferase 3 subunit O: PIG-O.
- (GlcN)1 (Ino(acyl)-P)1 (Man)4 (EtN)2 (P)2 <=> (GlcN)1 (Ino(acyl)-P)1 (Man)4 (EtN)3 (P)3. Phosphatidylethanolamine + G00141 <=> 1,2-Diacyl-sn-glycerol + G00151 (R05924, EC 2.7.-.-). Catalysed by GPI ethanolamine phosphate transferase 2/3 subunit F: PIG-F; ethanolamine phosphate transferase 2 subunit G: PIG-G.
- 2-Polyprenyl-6-methoxyphenol <=> 2-Polyprenyl-6-methoxy-1,4-benzoquinone. 2-Polyprenyl-6-methoxyphenol + Oxygen <=> 2-Polyprenyl-6-methoxy-1,4-benzoquinone + H2O (R08773, EC 1.14.13.-). Catalysed by 4-hydroxy-3-polyprenylbenzoate 5-hydroxylase / 2-methoxy-6-polyprenylphenol 4-hydroxylase: Coq6.
- 2-Polyprenyl-6-methoxy-1,4-benzoquinone <=> 2-Polyprenyl-3-methyl-6-methoxy-1,4-benzoquinone. 2-Polyprenyl-6-methoxy-1,4-benzoquinone + S-Adenosyl-L-methionine <=> 2-Polyprenyl-3-methyl-6-methoxy-1,4-benzoquinone + S-Adenosyl-L-homocysteine (R08774). Catalysed by 2-methoxy-6-polyprenyl-1,4-benzoquinol methylase: Coq5.
- 2-Polyprenyl-3-methyl-6-methoxy-1,4-benzoquinone <=> 2-Polyprenyl-3-methyl-5-hydroxy-6-methoxy-1,4-benzoquinone. 2-Polyprenyl-3-methyl-6-methoxy-1,4-benzoquinone + Reduced acceptor + Oxygen <=> 2-Polyprenyl-3-methyl-5-hydroxy-6-methoxy-1,4-benzoquinone + Acceptor + H2O (R08775, EC 1.14.13.-). Catalysed by 3-demethoxyubiquinol 3-hydroxylase: Coq7.
- L-Homocysteine <=> L-Methionine. S-Methyl-L-methionine + L-Homocysteine <=> 2 L-Methionine (R11063, EC 2.1.1.10). Catalysed by homocysteine S-methyltransferase: 114121418, 114126734.
- Sucrose <=> D-Glucose + D-Fructose. Sucrose + H2O <=> D-Fructose + D-Glucose (R00801, EC 3.2.1.20). Catalysed by alpha-glucosidase: 114127611, 114127615; lysosomal alpha-glucosidase: 114131304, 114131340.
- alpha,alpha-Trehalose <=> D-Glucose. alpha,alpha-Trehalose + H2O <=> 2 D-Glucose (R00010, EC 3.2.1.28). Catalysed by alpha,alpha-trehalase: 114124624, 114127360, 114127363, 114129251, 114129272.
- UDP-glucose <=> alpha,alpha'-Trehalose 6-phosphate. UDP-glucose + alpha-D-Glucose 6-phosphate <=> UDP + alpha,alpha'-Trehalose 6-phosphate (R02737, EC 2.4.1.15). Catalysed by trehalose 6-phosphate synthase/phosphatase: 114122764, Tps1 (114132963).
- alpha,alpha'-Trehalose 6-phosphate <=> alpha,alpha-Trehalose. alpha,alpha'-Trehalose 6-phosphate + H2O <=> alpha,alpha-Trehalose + Orthophosphate (R02778, EC 3.1.3.12). Catalysed by trehalose 6-phosphate synthase/phosphatase: 114122764, Tps1.
- Cellulose <=> Cellodextrin. Cellulose + H2O <=> Cellulose + Cellodextrin (R11307, EC 3.2.1.4). Catalysed by endoglucanase: 114129780.
- Cellodextrin <=> Cellobiose (R11308, EC 3.2.1.4). Catalysed by endoglucanase: 114129780.
- UDP-glucuronate <=> D-Glucuronate. UDP-glucuronate + H2O <=> UDP + D-Glucuronate (R08615, EC 2.4.1.17). Catalysed by glucuronosyltransferase: 114119536, 114120693, 114120701, 114120702, 114121380, 114121630, 114121631, 114121644, 114122387, 114122658, 114122849, 114122858, 114122920, 114124293, 114124294, 114126348, 114126400, 114127051, 114127654, 114127696, 114127703, 114128001, 114128095, 114128955, 114129598, 114130208, 114130710, 126548838.
- D-Glucuronolactone <=> D-Glucarate. D-Glucuronolactone + NAD+ + 2 H2O <=> D-Glucarate + NADH + H+ (R02957, EC 1.2.1.3). Catalysed by aldehyde dehydrogenase (NAD+): 114119064, Aldh, 114123370, 114125573, Aldh-III; aldehyde dehydrogenase family 7 member A1: Aldh7A1.
- L-Arabitol <=> L-Arabinose. L-Arabitol + NAD+ <=> L-Arabinose + NADH + H+ (R01758, EC 1.1.1.21). Catalysed by aldehyde reductase: 114124075, 114124076.
- L-Arabitol <=> L-Arabinose. L-Arabitol + NADP+ <=> L-Arabinose + NADPH + H+ (R01759, EC 1.1.1.21). Catalysed by aldehyde reductase: 114124075, 114124076.
- (GlcNAc)3 (Man)3 (Asn)1 <=> (GlcNAc)3 (LFuc)1 (Man)3 (Asn)1. GDP-L-fucose + G00014 <=> GDP + G10770 (R09319, EC 2.4.1.68). Catalysed by glycoprotein 6-alpha-L-fucosyltransferase: 114124031, 114124040, 114124041.
- (Gal)1 (GlcNAc)3 (LFuc)1 (Man)3 (Asn)1 <=> (Gal)1 (GlcNAc)2 (LFuc)1 (Man)3 (Asn)1. G13057 + H2O <=> N-Acetyl-D-glucosamine + G13058 (R09323, EC 3.2.1.52). Catalysed by hexosaminidase: 114129832.
- (GlcNAc)3 (LFuc)1 (Man)3 (Asn)1 <=> (GlcNAc)3 (LFuc)2 (Man)3. GDP-L-fucose + G10770 <=> GDP + G05477 (R11318, EC 2.4.1.214). Catalysed by glycoprotein 3-alpha-L-fucosyltransferase: 114128008, 114128010.
- (GlcNAc)4 (Man)3 (Xyl)1 (Asn)1 <=> (GlcNAc)4 (LFuc)1 (Man)3 (Xyl)1 (Asn)1. GDP-L-fucose + G00179 <=> GDP + G13056 (R09318, EC 2.4.1.214). Catalysed by glycoprotein 3-alpha-L-fucosyltransferase: 114128008, 114128010.
- Indole-3-acetaldehyde <=> Indole-3-acetate. Indole-3-acetaldehyde + NAD+ + H2O <=> Indole-3-acetate + NADH + H+ (R02678, EC 1.2.1.3). Catalysed by aldehyde dehydrogenase (NAD+): 114119064, Aldh, 114123370, 114125573, Aldh-III; aldehyde dehydrogenase family 7 member A1: Aldh7A1.
- Formylanthranilate <=> Anthranilate. Formylanthranilate + H2O <=> Formate + Anthranilate (R00988, EC 3.5.1.9). Catalysed by arylformamidase: 114121807.
- L-Kynurenine <=> 4-(2-Aminophenyl)-2,4-dioxobutanoate. L-Kynurenine + 2-Oxoglutarate <=> 4-(2-Aminophenyl)-2,4-dioxobutanoate + L-Glutamate (R01956, EC 2.6.1.7). Catalysed by kynurenine---oxoglutarate transaminase / cysteine-S-conjugate beta-lyase / glutamine---phenylpyruvate transaminase: 114127271, 114127273; kynurenine/2-aminoadipate aminotransferase: 114132211.
- 3-Hydroxyanthranilate <=> Cinnavalininate. 2 3-Hydroxyanthranilate + 4 Oxygen <=> Cinnavalininate + 2 Superoxide + 2 Hydrogen peroxide + 2 H+ (R02670, EC 1.11.1.6). Catalysed by catalase: 114121294.
- Nicotinate D-ribonucleotide <=> Nicotinate. Nicotinate D-ribonucleotide + Diphosphate + ADP + Orthophosphate <=> Nicotinate + 5-Phospho-alpha-D-ribose 1-diphosphate + ATP + H2O + H+ (R01724, EC 6.3.4.21). Catalysed by nicotinate phosphoribosyltransferase: Naprt (114119443).
- Nicotinate D-ribonucleotide <=> Nicotinate D-ribonucleoside. Nicotinate D-ribonucleotide + H2O <=> Nicotinate D-ribonucleoside + Orthophosphate (R03346, EC 3.1.3.5). Catalysed by 5'-nucleotidase: 114123842, Nt5b; 5'-nucleotidase: 114121598, 114128613, 114129571, 114129842, 114129879, 114130448.
- Nicotinate D-ribonucleotide <=> Nicotinate D-ribonucleoside. Nicotinate D-ribonucleotide + ADP <=> Nicotinate D-ribonucleoside + ATP (R03347, EC 2.7.1.173). Catalysed by nicotinamide/nicotinate riboside kinase: 114125405.
- NAD+ <=> Nicotinamide. NAD+ + H2O <=> Nicotinamide + ADP-ribose (R00102, EC 3.2.2.6). Catalysed by NAD(+) hydrolase SARM1: 114131196.
- NAD+ <=> NADP+. ATP + NAD+ <=> ADP + NADP+ (R00104, EC 2.7.1.23). Catalysed by NAD+ kinase: Nadk2 (114118937), 114128433.
- NAD+ <=> Nicotinamide. NAD+ + Histone N6-acetyl-L-lysine + H2O <=> Nicotinamide + Histone-L-lysine + O-Acetyl-ADP-ribose + H+ (R10633, EC 2.3.1.286). Catalysed by NAD-dependent protein deacetylase sirtuin 1: Sirt1 (114128361); NAD-dependent protein deacetylase sirtuin 6: Sirt6 (114125156); NAD-dependent protein deacetylase sirtuin 7: Sirt7 (114124930).
- NAD+ <=> Nicotinamide. NAD+ + Protein N6-acetyl-L-lysine + H2O <=> Nicotinamide + Protein lysine + O-Acetyl-ADP-ribose + H+ (R10634, EC 2.3.1.286). Catalysed by NAD-dependent protein deacetylase sirtuin 1: Sirt1; NAD-dependent protein deacetylase sirtuin 6: Sirt6; NAD-dependent protein deacetylase sirtuin 7: Sirt7.
- NAD+ <=> NADP+. NADPH + NAD+ + H+ <=> NADP+ + NADH + H+ (R13176, EC 7.1.1.1). Catalysed by proton-translocating NAD(P)+ transhydrogenase: 114124285.
- dGDP <=> dGTP. dGTP + Pyruvate <=> dGDP + Phosphoenolpyruvate (R01858, EC 2.7.1.40). Catalysed by pyruvate kinase: 114125170, 114131414, 114131556.
- dGDP <=> dGMP. ATP + dGMP <=> ADP + dGDP (R02090, EC 2.7.4.8). Catalysed by guanylate kinase: 114126787.
- dCDP <=> dCMP. ATP + dCMP <=> ADP + dCDP (R01665, EC 2.7.4.14). Catalysed by UMP-CMP kinase: Dak1.
- Links Enzyme N6-(lipoyl)lysine + 4-Methyl-2-oxopentanoate and [Dihydrolipoyllysine-residue (2-methylpropanoyl)transferase] S-(3-methylbutanoyl)dihydrolipoyllysine. 4-Methyl-2-oxopentanoate + Enzyme N6-(lipoyl)lysine <=> [Dihydrolipoyllysine-residue (2-methylpropanoyl)transferase] S-(3-methylbutanoyl)dihydrolipoyllysine + CO2 (R01702, EC 1.2.4.4). Catalysed by 2-oxoisovalerate dehydrogenase E1 component subunit alpha: BckdhA; 2-oxoisovalerate dehydrogenase E1 component subunit beta: BckdhB.
- L-Arginine <=> N(omega)-Hydroxyarginine. L-Arginine + Oxygen + NADPH + H+ <=> N(omega)-Hydroxyarginine + NADP+ + H2O (R00558, EC 1.14.13.39). Catalysed by nitric-oxide synthase, brain: Nos (114128082).
- N(omega)-Hydroxyarginine <=> Nitric oxide. NADPH + 2 N(omega)-Hydroxyarginine + 2 Oxygen + H+ <=> NADP+ + 2 Nitric oxide + 2 L-Citrulline + 2 H2O (R00111, EC 1.14.13.39). Catalysed by nitric-oxide synthase, brain: Nos.
- 4-Aminobutanoate <=> Homocarnosine. Homocarnosine + H2O <=> 4-Aminobutanoate + L-Histidine (R01992, EC 3.4.13.18). Catalysed by cytosolic nonspecific dipeptidase: 114126248, 114126249.
- L-Citrulline <=> L-Arginine. 2 L-Arginine + 4 Oxygen + 3 NADPH + 3 H+ <=> 2 Nitric oxide + 2 L-Citrulline + 3 NADP+ + 4 H2O (R00557, EC 1.14.13.39). Catalysed by nitric-oxide synthase, brain: Nos.
- Pyridoxal phosphate <=> Pyridoxamine phosphate. Pyridoxamine phosphate + H2O + Oxygen <=> Pyridoxal phosphate + Ammonia + Hydrogen peroxide (R00277, EC 1.4.3.5). Catalysed by pyridoxamine 5'-phosphate oxidase: 114126521.
- Pyridoxamine phosphate <=> Pyridoxamine. ATP + Pyridoxamine <=> ADP + Pyridoxamine phosphate (R02493, EC 2.7.1.35). Catalysed by pyridoxine kinase: 114129267.
- Pyridoxamine phosphate <=> Pyridoxamine. Pyridoxamine + Orthophosphate <=> Pyridoxamine phosphate + H2O (R02494, EC 3.1.3.74). Catalysed by pyridoxal phosphate phosphatase PHOSPHO2: 114125555.
- D-Gluconic acid <=> D-Glucono-1,5-lactone. D-Glucono-1,5-lactone + H2O <=> D-Gluconic acid (R01519, EC 3.1.1.17). Catalysed by gluconolactonase: 114127193, 114127320.
- D-Glucono-1,5-lactone <=> D-Glucose. D-Glucose + Quinone <=> D-Glucono-1,5-lactone + Hydroquinone (R00305, EC 1.1.5.9). Catalysed by glucose 1-dehydrogenase (FAD, quinone): Gld (114129771), 114131940, 126549738.
- Androstenedione <=> 5alpha-Androstane-3,17-dione. 5alpha-Androstane-3,17-dione + NADP+ <=> Androstenedione + NADPH + H+ (R10242, EC 1.3.1.22). Catalysed by 3-oxo-5-alpha-steroid 4-dehydrogenase 3 / polyprenol reductase: 114124006.
- Androsterone <=> Androsterone glucuronide. Androsterone + UDP-glucuronate <=> Androsterone glucuronide + UDP (R02478, EC 2.4.1.17). Catalysed by glucuronosyltransferase: 114119536, 114120693, 114120701, 114120702, 114121380, 114121630, 114121631, 114121644, 114122387, 114122658, 114122849, 114122858, 114122920, 114124293, 114124294, 114126348, 114126400, 114127051, 114127654, 114127696, 114127703, 114128001, 114128095, 114128955, 114129598, 114130208, 114130710, 126548838.
- Estrone <=> Estrone 3-sulfate. 3'-Phosphoadenylyl sulfate + Estrone <=> Adenosine 3',5'-bisphosphate + Estrone 3-sulfate (R02350, EC 2.8.2.4). Catalysed by estrone sulfotransferase: 114128149.
- Estrone <=> Estradiol-17beta. Estradiol-17beta + NAD+ <=> Estrone + NADH + H+ (R02352, EC 1.1.1.62). Catalysed by 17beta-estradiol 17-dehydrogenase / very-long-chain 3-oxoacyl-CoA reductase: 114119178, spidey (114119179); 17beta-estradiol 17-dehydrogenase / 3alpha(17beta)-hydroxysteroid dehydrogenase (NAD+) / 3-oxoacyl-[acyl-carrier protein] reductase alpha subunit: 114128163.
- Estriol <=> 16alpha-Hydroxyestrone. Estriol + NAD+ <=> 16alpha-Hydroxyestrone + NADH + H+ (R04681, EC 1.1.1.62). Catalysed by 17beta-estradiol 17-dehydrogenase / very-long-chain 3-oxoacyl-CoA reductase: 114119178, spidey; 17beta-estradiol 17-dehydrogenase / 3alpha(17beta)-hydroxysteroid dehydrogenase (NAD+) / 3-oxoacyl-[acyl-carrier protein] reductase alpha subunit: 114128163.
- Estriol <=> 16alpha-Hydroxyestrone. Estriol + NADP+ <=> 16alpha-Hydroxyestrone + NADPH + H+ (R04682, EC 1.1.1.62). Catalysed by 17beta-estradiol 17-dehydrogenase / very-long-chain 3-oxoacyl-CoA reductase: 114119178, spidey; 17beta-estradiol 17-dehydrogenase / 3alpha(17beta)-hydroxysteroid dehydrogenase (NAD+) / 3-oxoacyl-[acyl-carrier protein] reductase alpha subunit: 114128163.
- Estrone <=> Estradiol-17beta. Estradiol-17beta + NADP+ <=> Estrone + NADPH + H+ (R02353, EC 1.1.1.62). Catalysed by 17beta-estradiol 17-dehydrogenase / very-long-chain 3-oxoacyl-CoA reductase: 114119178, spidey; 17beta-estradiol 17-dehydrogenase / 3alpha(17beta)-hydroxysteroid dehydrogenase (NAD+) / 3-oxoacyl-[acyl-carrier protein] reductase alpha subunit: 114128163.
- Thymine <=> Thymidine. Thymidine + Orthophosphate <=> Thymine + 2-Deoxy-D-ribose 1-phosphate (R01570, EC 2.4.2.4). Catalysed by thymidine phosphorylase: 114121409.
- Thymidine <=> dTMP. ATP + Thymidine <=> ADP + dTMP (R01567, EC 2.7.1.145). Catalysed by deoxynucleoside kinase: 114125562.
- Thymidine <=> dTMP. dTMP + H2O <=> Thymidine + Orthophosphate (R01569, EC 3.1.3.5). Catalysed by 5'-nucleotidase: 114123842, Nt5b; 5'-nucleotidase: 114121598, 114128613, 114129571, 114129842, 114129879, 114130448.
- Biotin <=> Biotinyl-5'-AMP. ATP + Biotin <=> Diphosphate + Biotinyl-5'-AMP (R01074, EC 6.3.4.10, 6.3.4.11, 6.3.4.15, 6.3.4.9). Catalysed by biotin---protein ligase: Hcs (114132498).
- Biotinyl-5'-AMP <=> Holo-[carboxylase]. Biotinyl-5'-AMP + Apo-[carboxylase] <=> AMP + Holo-[carboxylase] (R05145, EC 6.3.4.10, 6.3.4.11, 6.3.4.15, 6.3.4.9). Catalysed by biotin---protein ligase: Hcs.
- HCO3- <=> CO2. HCO3- + H+ <=> CO2 + H2O (R10092, EC 4.2.1.1). Catalysed by carbonic anhydrase: 114125173, 114125177, 114129727, 114130047, CAH1 (114130642); carbonic anhydrase: 114122107, 114131971.
- Maltose <=> D-Glucose. Maltose + H2O <=> 2 D-Glucose (R00028, EC 3.2.1.20). Catalysed by alpha-glucosidase: 114127611, 114127615; lysosomal alpha-glucosidase: 114131304, 114131340.
- 6-Pyruvoyltetrahydropterin <=> 6-Lactoyl-5,6,7,8-tetrahydropterin. 6-Lactoyl-5,6,7,8-tetrahydropterin + NADP+ <=> 6-Pyruvoyltetrahydropterin + NADPH + H+ (R04285, EC 1.1.1.184, 1.1.1.21). Catalysed by aldehyde reductase: 114124075, 114124076; carbonyl reductase 1: 114130898, 114130899, 126548936.
- 6-Lactoyl-5,6,7,8-tetrahydropterin <=> Tetrahydrobiopterin. Tetrahydrobiopterin + NADP+ <=> 6-Lactoyl-5,6,7,8-tetrahydropterin + NADPH + H+ (R01813, EC 1.1.1.153). Catalysed by sepiapterin reductase: 114131295, 114131296.
- Tetrahydrobiopterin <=> Dihydrobiopterin. Dihydrobiopterin + NADH + H+ <=> Tetrahydrobiopterin + NAD+ (R01793, EC 1.5.1.34). Catalysed by dihydropteridine reductase: Dhpr (114125798).
- 7,8-Dihydrobiopterin <=> Sepiapterin. 7,8-Dihydrobiopterin + NADP+ <=> Sepiapterin + NADPH + H+ (R02975, EC 1.1.1.153, 1.1.1.184). Catalysed by sepiapterin reductase: 114131295, 114131296; carbonyl reductase 1: 114130898, 114130899, 126548936.
- Tetrahydrobiopterin <=> Dihydrobiopterin. Dihydrobiopterin + NADPH + H+ <=> Tetrahydrobiopterin + NADP+ (R01794, EC 1.5.1.34). Catalysed by dihydropteridine reductase: Dhpr.
- Tetrahydrobiopterin <=> 4a-Hydroxytetrahydrobiopterin. L-Phenylalanine + Tetrahydrobiopterin + Oxygen <=> L-Tyrosine + 4a-Hydroxytetrahydrobiopterin (R07211, EC 1.14.16.1). Catalysed by phenylalanine-4-hydroxylase: 114127118.
- 4a-Hydroxytetrahydrobiopterin <=> Dihydrobiopterin. 4a-Hydroxytetrahydrobiopterin <=> Dihydrobiopterin + H2O (R04734, EC 4.2.1.96). Catalysed by 4a-hydroxytetrahydrobiopterin dehydratase: Pcd (114129357).
- Tetrahydrobiopterin <=> 4a-Hydroxytetrahydrobiopterin. L-Tyrosine + Tetrahydrobiopterin + Oxygen <=> 3,4-Dihydroxy-L-phenylalanine + 4a-Hydroxytetrahydrobiopterin (R07212, EC 1.14.16.2). Catalysed by tyrosine 3-monooxygenase: ple.
- Tetrahydrobiopterin <=> 4a-Hydroxytetrahydrobiopterin. L-Tryptophan + Tetrahydrobiopterin + Oxygen <=> 5-Hydroxy-L-tryptophan + 4a-Hydroxytetrahydrobiopterin (R07213, EC 1.14.16.4). Catalysed by tryptophan 5-monooxygenase: Trhn.
- Tetrahydrobiopterin <=> 6-(1'-Hydroxy-2'-oxopropyl)-tetrahydropterin. Tetrahydrobiopterin + NADP+ <=> 6-(1'-Hydroxy-2'-oxopropyl)-tetrahydropterin + NADPH + H+ (R11764, EC 1.1.1.21). Catalysed by aldehyde reductase: 114124075, 114124076.
- 6-(1'-Hydroxy-2'-oxopropyl)-tetrahydropterin <=> 6-Pyruvoyltetrahydropterin. 6-(1'-Hydroxy-2'-oxopropyl)-tetrahydropterin + NADP+ <=> 6-Pyruvoyltetrahydropterin + NADPH + H+ (R11763, EC 1.1.1.153). Catalysed by sepiapterin reductase: 114131295, 114131296.
- Tetrahydrobiopterin <=> 7,8-Dihydrobiopterin. Tetrahydrobiopterin + NADP+ <=> 7,8-Dihydrobiopterin + NADPH + H+ (R11765, EC 1.5.1.3). Catalysed by dihydrofolate reductase: Dhfr.
- Very-long-chain acyl-CoA <=> Very-long-chain trans-2,3-dehydroacyl-CoA. Very-long-chain acyl-CoA + NADP+ <=> Very-long-chain trans-2,3-dehydroacyl-CoA + NADPH + H+ (R10828, EC 1.3.1.93). Catalysed by very-long-chain enoyl-CoA reductase: Sc2 (114122650).
- Sphinganine <=> Sphinganine 1-phosphate. ATP + Sphinganine <=> ADP + Sphinganine 1-phosphate (R02976, EC 2.7.1.91). Catalysed by sphingosine kinase: 114123198.
- Sphinganine 1-phosphate <=> Ethanolamine phosphate. Sphinganine 1-phosphate <=> Ethanolamine phosphate + Hexadecanal (R02464, EC 4.1.2.27). Catalysed by sphinganine-1-phosphate aldolase: Sply.
- Ethanolamine phosphate <=> Acetaldehyde. Ethanolamine phosphate + H2O <=> Acetaldehyde + Ammonia + Orthophosphate (R00748, EC 4.2.3.2). Catalysed by ethanolamine-phosphate phospho-lyase: 114128260.
- Sphinganine <=> Dihydroceramide. Dihydroceramide + H2O <=> Fatty acid + Sphinganine (R06518, EC 3.5.1.23). Catalysed by dihydroceramidase: bwa (114131733); neutral ceramidase: CDase.
- Sphinganine <=> Sphinganine 1-phosphate. Sphinganine 1-phosphate + H2O <=> Sphinganine + Orthophosphate (R06520, EC 3.1.3.4). Catalysed by phospholipid phosphatase: 114127853, 114128070, 114132330; sphingosine-1-phosphate phosphatase 1: 114119359.
- Phytosphingosine <=> Phytoceramide. Phytoceramide + H2O <=> Fatty acid + Phytosphingosine (R06528, EC 3.5.1.23). Catalysed by neutral ceramidase: CDase.
- N-Acylsphingosine <=> Sphingosine. Acyl-CoA + Sphingosine <=> CoA + N-Acylsphingosine (R01496, EC 2.3.1.291). Catalysed by sphingoid base N-palmitoyltransferase: 114120474.
- Sphingosine <=> Sphingosine 1-phosphate. Sphingosine 1-phosphate + H2O <=> Sphingosine + Orthophosphate (R06521, EC 3.1.3.4). Catalysed by phospholipid phosphatase: 114127853, 114128070, 114132330; sphingosine-1-phosphate phosphatase 1: 114119359.
- N-Acylsphingosine <=> Glucosylceramide. Glucosylceramide + H2O <=> D-Glucose + N-Acylsphingosine (R01498, EC 3.2.1.45). Catalysed by glucosylceramidase: 114126522; non-lysosomal glucosylceramidase: 114127876.
- N-Acylsphingosine <=> Sphingomyelin. Sphingomyelin + H2O <=> N-Acylsphingosine + Choline phosphate (R02541, EC 3.1.4.12). Catalysed by sphingomyelin phosphodiesterase: 114129030; sphingomyelin phosphodiesterase 2: nSMase (114120203); sphingomyelin phosphodiesterase 4: 114132802.
- N-Acylsphingosine <=> Ceramide 1-phosphate. Ceramide 1-phosphate + H2O <=> N-Acylsphingosine + Orthophosphate (R06522, EC 3.1.3.4). Catalysed by phospholipid phosphatase: 114127853, 114128070, 114132330; sphingosine-1-phosphate phosphatase 1: 114119359.
- N-Acylsphingosine <=> Sphingomyelin. N-Acylsphingosine + Phosphatidylcholine <=> Sphingomyelin + 1,2-Diacyl-sn-glycerol (R08969, EC 2.7.8.27). Catalysed by sphingomyelin synthase / ceramide phosphoethanolamine synthase / phosphatidylethanolamine phospholipase C: 114131069.
- S-(Hydroxymethyl)glutathione <=> S-Formylglutathione. S-(Hydroxymethyl)glutathione + NAD+ <=> S-Formylglutathione + NADH + H+ (R06983, EC 1.1.1.284). Catalysed by S-(hydroxymethyl)glutathione dehydrogenase / alcohol dehydrogenase: Fdh.
- (GlcNAc)2 (Man)5 (Asn)1 <=> (GlcNAc)3 (Man)5 (Asn)1. UDP-N-acetyl-D-glucosamine + G00012 <=> UDP + G00013 (R05983, EC 2.4.1.101). Catalysed by alpha-1,3-mannosyl-glycoprotein beta-1,2-N-acetylglucosaminyltransferase: 114129770.
- (GalNAc)2 (GlcA)1 (S)2 <=> DWA-2. G12336 + H2O <=> DWA-2 + N-Acetylgalactosamine 4-sulfate (R07825, EC 3.2.1.35). Catalysed by hyaluronoglucosaminidase: 114123047.
- Molybdoenzyme molybdenum cofactor <=> Thio-molybdenum cofactor. Molybdoenzyme molybdenum cofactor + L-Cysteine + Reduced acceptor + H+ <=> Thio-molybdenum cofactor + L-Alanine + H2O + Acceptor (R11583, EC 2.8.1.9). Catalysed by molybdenum cofactor sulfurtransferase: mal (114132067).
- gamma-L-Glutamyl-L-cysteine <=> 5-Oxoproline + L-Cysteine (R02743, EC 4.3.2.9). Catalysed by gamma-glutamylcyclotransferase: 114123987.
- 5-Oxoproline <=> L-Glutamate. ATP + 5-Oxoproline + 2 H2O <=> ADP + Orthophosphate + L-Glutamate (R00251, EC 3.5.2.9). Catalysed by 5-oxoprolinase (ATP-hydrolysing): 114130679.
- Propanoate <=> Propanoyl-CoA. ATP + Propanoate + CoA <=> AMP + Diphosphate + Propanoyl-CoA (R00925, EC 6.2.1.1, 6.2.1.17). Catalysed by acetyl-CoA synthetase: AcCoAS; propionyl-CoA synthetase: 114132172.
- D-Tagatose 6-phosphate <=> D-Tagatose 1,6-bisphosphate. D-Tagatose 6-phosphate + ATP <=> D-Tagatose 1,6-bisphosphate + ADP (R03236, EC 2.7.1.11). Catalysed by 6-phosphofructokinase 1: Pfk, 114133066.
- D-Tagatose 6-phosphate <=> D-Tagatose 1,6-bisphosphate. CTP + D-Tagatose 6-phosphate <=> CDP + D-Tagatose 1,6-bisphosphate (R03237, EC 2.7.1.11). Catalysed by 6-phosphofructokinase 1: Pfk, 114133066.
- D-Tagatose 6-phosphate <=> D-Tagatose 1,6-bisphosphate. UTP + D-Tagatose 6-phosphate <=> UDP + D-Tagatose 1,6-bisphosphate (R03238, EC 2.7.1.11). Catalysed by 6-phosphofructokinase 1: Pfk, 114133066.
- D-Tagatose 6-phosphate <=> D-Tagatose 1,6-bisphosphate. ITP + D-Tagatose 6-phosphate <=> IDP + D-Tagatose 1,6-bisphosphate (R03239, EC 2.7.1.11). Catalysed by 6-phosphofructokinase 1: Pfk, 114133066.
- D-myo-Inositol 1,4,5-trisphosphate <=> 1D-myo-Inositol 1,4-bisphosphate. D-myo-Inositol 1,4,5-trisphosphate + H2O <=> 1D-myo-Inositol 1,4-bisphosphate + Orthophosphate (R03394, EC 3.1.3.56). Catalysed by inositol polyphosphate 5-phosphatase INPP5A: 5PtaseI.
- 1D-myo-Inositol 1,4-bisphosphate <=> myo-Inositol 4-phosphate. 1D-myo-Inositol 1,4-bisphosphate + H2O <=> myo-Inositol 4-phosphate + Orthophosphate (R03393, EC 3.1.3.57). Catalysed by inositol polyphosphate 1-phosphatase: Ipp.
- myo-Inositol 4-phosphate <=> myo-Inositol. myo-Inositol 4-phosphate + H2O <=> myo-Inositol + Orthophosphate (R01186, EC 3.1.3.25). Catalysed by myo-inositol-1(or 4)-monophosphatase: 114121596, 114123348, 114126523.
- D-myo-Inositol 1,4,5-trisphosphate <=> 1D-myo-Inositol 1,3,4,5-tetrakisphosphate. 1D-myo-Inositol 1,3,4,5-tetrakisphosphate + H2O <=> D-myo-Inositol 1,4,5-trisphosphate + Orthophosphate (R03434, EC 3.1.3.62). Catalysed by multiple inositol-polyphosphate phosphatase / 2,3-bisphosphoglycerate 3-phosphatase: 114127287, 114127882, 114127971, 114128085, 114128882.
- 1D-myo-Inositol 1,3,4,5-tetrakisphosphate <=> 1D-myo-Inositol 1,3,4-trisphosphate. ATP + 1D-myo-Inositol 1,3,4-trisphosphate <=> ADP + 1D-myo-Inositol 1,3,4,5-tetrakisphosphate (R03428, EC 2.7.1.159). Catalysed by inositol-1,3,4-trisphosphate 5/6-kinase / inositol-tetrakisphosphate 1-kinase: 114125796.
- D-myo-Inositol 1,4,5-trisphosphate <=> 1D-myo-Inositol 1,4,5,6-tetrakisphosphate. ATP + D-myo-Inositol 1,4,5-trisphosphate <=> ADP + 1D-myo-Inositol 1,4,5,6-tetrakisphosphate (R05800, EC 2.7.1.151). Catalysed by inositol-polyphosphate multikinase: 114122779.
- 1D-myo-Inositol 1,4,5,6-tetrakisphosphate <=> 1D-myo-Inositol 1,3,4,5,6-pentakisphosphate. ATP + 1D-myo-Inositol 1,4,5,6-tetrakisphosphate <=> ADP + 1D-myo-Inositol 1,3,4,5,6-pentakisphosphate (R05801, EC 2.7.1.151). Catalysed by inositol-polyphosphate multikinase: 114122779.
- 4-Aminobutyraldehyde <=> 4-Aminobutanoate. 4-Aminobutyraldehyde + NADP+ + H2O <=> 4-Aminobutanoate + NADPH + H+ (R01986, EC 1.2.1.3). Catalysed by aldehyde dehydrogenase (NAD+): 114119064, Aldh, 114123370, 114125573, Aldh-III; aldehyde dehydrogenase family 7 member A1: Aldh7A1.
- 4-Aminobutyraldehyde <=> 4-Aminobutanoate. 4-Aminobutyraldehyde + NAD+ + H2O <=> 4-Aminobutanoate + NADH + H+ (R02549, EC 1.2.1.3). Catalysed by aldehyde dehydrogenase (NAD+): 114119064, Aldh, 114123370, 114125573, Aldh-III; aldehyde dehydrogenase family 7 member A1: Aldh7A1.
- Putrescine <=> N-Acetylputrescine. Acetyl-CoA + Putrescine <=> CoA + N-Acetylputrescine (R01154, EC 2.3.1.57). Catalysed by diamine N-acetyltransferase: 114132736.
- 5-Hydroxy-N-formylkynurenine <=> 5-Hydroxykynurenine. 5-Hydroxy-N-formylkynurenine + H2O <=> 5-Hydroxykynurenine + Formate (R04911, EC 3.5.1.9). Catalysed by arylformamidase: 114121807.
- 3,4-Dihydroxymandelaldehyde <=> 3,4-Dihydroxyphenylethyleneglycol. 3,4-Dihydroxyphenylethyleneglycol + NAD+ <=> 3,4-Dihydroxymandelaldehyde + NADH + H+ (R04880, EC 1.1.1.1). Catalysed by S-(hydroxymethyl)glutathione dehydrogenase / alcohol dehydrogenase: Fdh.
- L-Glutamate 5-semialdehyde <=> L-Glutamate. L-Glutamate 5-semialdehyde + NAD+ + H2O <=> L-Glutamate + NADH + H+ (R00245, EC 1.2.1.88). Catalysed by 1-pyrroline-5-carboxylate dehydrogenase: P5CDh1.
- 3'-Phosphoadenylyl sulfate <=> Adenylyl sulfate. 3'-Phosphoadenylyl sulfate + H2O <=> Adenylyl sulfate + Orthophosphate (R00508, EC 3.1.3.7). Catalysed by 3'(2'), 5'-bisphosphate nucleotidase: 114128937; Golgi-resident PAP phosphatase: 114132560.
- D-Galactose <=> Galactitol. D-Galactose + NADH + H+ <=> Galactitol + NAD+ (R01093, EC 1.1.1.21). Catalysed by aldehyde reductase: 114124075, 114124076.
- D-Galactose <=> Galactitol. D-Galactose + NADPH + H+ <=> Galactitol + NADP+ (R01095, EC 1.1.1.21). Catalysed by aldehyde reductase: 114124075, 114124076.

Name of this pathway: Metabolic pathways - Aphis gossypii (cotton aphid)
KEGG pathway ags01100
